Nitrobacter_winogradskyi_Nb-255_SEED_model (chaplenf/microBiome-v3.4): Lysine degradation
Organism: Nitrobacter winogradskyi
7 reactions and 4 genes.
The model file names no subsystems; reactions are grouped by the subsystem or pathway that their identifiers have in BiGG, VMH, KEGG or MetaCyc, so a group may be only a fragment of its pathway.

1. 4-Trimethylammoniobutanal:NAD+ 1-oxidoreductase (rxn02350), EC 1.2.1.3, 1.2.1.47
   H2O + NAD + 4-Trimethylammoniobutanal -> NADH + 2 H+ + gamma-butyrobetaine  (cytosol)

2. 2-Oxoadipate:lipoamde 2-oxidoreductase(decarboxylating and (rxn11955), EC 1.2.4.2
   Lipoamide + 2-Oxoadipate -> CO2 + S-Glutaryldihydrolipoamide-E  (cytosol)

3. Glutaryl-CoA:dihydrolipoamide S-succinyltransferase (rxn11960), EC 2.3.1.61
   Glutaryl-CoA + Dihydrolipoamide <-> CoA + S-Glutaryldihydrolipoamide-E  (cytosol)

4. 6-Amino-2-oxohexanoate cyclation (rxn02916)
   2-Oxo-6-aminocaproate -> H2O + H+ + delta1-Piperideine-2-carboxylate  (cytosol)
   Genes: none (spontaneous)

5. L-Lysine 2,3-aminomutase (rxn00321), EC 5.4.3.2
   L-Lysine <-> L-beta-Lysine  (cytosol)
   Genes: peg.1201

6. L-Lysine carboxy-lyase (rxn00322), EC 4.1.1.18
   L-Lysine + H+ -> CO2 + Cadaverine  (cytosol)
   Genes: peg.405

7. Butanoyl-CoA:(acceptor) 2,3-oxidoreductase (rxn00868), EC 1.3.1.44
   NADH + H+ + Crotonyl-CoA -> NAD + Butyryl-CoA  (cytosol)
   Genes: (peg.150) or (peg.3004)

Genes: peg.1201, peg.405, peg.150, peg.3004